One carbon pool by folate in an organism or community that the file does not name
Subsystem of Tepidimicrobiaceae_MAG_11_testmultiplegenomes (TheMEMOLab/SalmonMicrobialGenomeAtlas_SMGA), a genome-scale metabolic model of an organism or community that the file does not name. It holds 9 reactions and 6 genes.
The model file names no subsystems; reactions are grouped by the subsystem or pathway that their identifiers have in BiGG, VMH, KEGG or MetaCyc, so a group may be only a fragment of its pathway.

1. 5 10 methylenetetrahydrofolate NADP plus oxidoreductase, EC 1.5.1.5
   NADP+ + 5,10-Methylenetetrahydrofolate <=> NADPH + 5,10-Methenyltetrahydrofolate  (cytosol)
   Genes: Tepidimicrobiaceae_MAG_11__testmultiplegenomes.RAST.CDS.695

2. 5 10 Methenyltetrahydrofolate 5 hydrolase decyclizing, EC 3.5.4.9
   H2O + 5,10-Methenyltetrahydrofolate <=> H+ + 10-Formyltetrahydrofolate  (cytosol)
   Genes: Tepidimicrobiaceae_MAG_11__testmultiplegenomes.RAST.CDS.695

3. S Aminomethyldihydrolipoylprotein 6S tetrahydrofolate aminomethyltransferase ammonia forming, EC 2.1.2.10
   H2O + 5,10-Methenyltetrahydrofolate <=> H+ + 5-Formyltetrahydrofolate  (cytosol)
   Genes: Tepidimicrobiaceae_MAG_11__testmultiplegenomes.RAST.CDS.967

4. 5 Formyltetrahydrofolate cyclo ligase ADP forming, EC 6.3.3.2
   ATP + 5-Formyltetrahydrofolate => ADP + Phosphate + 5,10-Methenyltetrahydrofolate  (cytosol)
   Genes: Tepidimicrobiaceae_MAG_11__testmultiplegenomes.RAST.CDS.1147

5. 5 Formiminotetrahydrofolate ammonia lyase cyclizing, EC 4.3.1.4
   Ammonium + 5,10-Methenyltetrahydrofolate => 2 H+ + 5-Formiminotetrahydrofolate  (cytosol)
   Genes: Tepidimicrobiaceae_MAG_11__testmultiplegenomes.RAST.CDS.1200

6. R04326, EC 2.1.2.2
   2 H+ + 5,6,7,8-Tetrahydrofolate + N2-Formyl-N1-(5-phospho-D-ribosyl)glycinamide <=> H2O + 5,10-Methenyltetrahydrofolate + N1-(5-Phospho-D-ribosyl)glycinamide  (cytosol)
   Genes: Tepidimicrobiaceae_MAG_11__testmultiplegenomes.RAST.CDS.1048

7. 5 methyltetrahydrofolate NADP plus oxidoreductase, EC 1.5.1.20
   H+ + NADPH + 5,10-Methylenetetrahydrofolate => NADP+ + 5-Methyltetrahydrofolate  (cytosol)
   Genes: unknown gene

8. 5 6 7 8 tetrahydrofolate NADP plus oxidoreductase, EC 1.5.1.3
   2 H+ + 2 NADPH + Folate => 2 NADP+ + 5,6,7,8-Tetrahydrofolate  (cytosol)
   Genes: unknown gene

9. Formate tetrahydrofolate ligase ADP forming, EC 6.3.4.3
   ATP + 5,6,7,8-Tetrahydrofolate + Formate => ADP + Phosphate + 10-Formyltetrahydrofolate  (cytosol)
   Genes: Tepidimicrobiaceae_MAG_11__testmultiplegenomes.RAST.CDS.2008

Genes: Tepidimicrobiaceae_MAG_11__testmultiplegenomes.RAST.CDS.2008, Tepidimicrobiaceae_MAG_11__testmultiplegenomes.RAST.CDS.695, Tepidimicrobiaceae_MAG_11__testmultiplegenomes.RAST.CDS.967, Tepidimicrobiaceae_MAG_11__testmultiplegenomes.RAST.CDS.1147, Tepidimicrobiaceae_MAG_11__testmultiplegenomes.RAST.CDS.1200, Tepidimicrobiaceae_MAG_11__testmultiplegenomes.RAST.CDS.1048